One subsystem of blankName (saracardoso/Metabolic_Models), a genome-scale metabolic model of Homo sapiens: 74 reactions and 66 genes.

- glyceraldehyde + H+ + NADPH <-> glycerol + NADP+ in the cytosol. MAR00453 (EC 1.1.1.1, 1.1.1.2, 1.1.1.21, 1.1.1.72), encoded by AKR1B1 or AKR1A1 or ADH6 or ADH1A or ADH7 or ADH1B or ADH5 or AKR1B10 or ADH4 or ADH1C. PMID 11716357, 6753936, 6815419, 8916913, 9693960.
- glyceraldehyde + H2O + NAD+ -> glycerate + 2 H+ + NADH in the cytosol. MAR00456 (EC 1.2.1.3), encoded by ALDH3A2 or ALDH2 or ALDH1B1 or ALDH9A1 or ALDH7A1. PMID 12705826, 170276, 6189823, 6285247, 8155713. Closed in the default model.
- glycerol + NADP+ -> glyceraldehyde + H+ + NADPH in the mitochondria. MAR00458 (EC 1.1.1.1, 1.1.1.2, 1.1.1.21, 1.1.1.72), encoded by AKR1B1 or AKR1A1 or ADH6 or ADH1A or ADH7 or ADH1B or ADH5 or AKR1B10 or ADH4 or ADH1C. PMID 11716357, 6753936, 6815419, 8916913, 9693960.
- glyceraldehyde + H2O + NAD+ -> glycerate + 2 H+ + NADH in the mitochondria. MAR00459 (EC 1.2.1.3), encoded by ALDH3A2 or ALDH2 or ALDH1B1 or ALDH9A1 or ALDH7A1. PMID 12705826, 170276, 6189823, 6285247, 8155713.
- lauroyl-CoA + sn-glycerol-3-phosphate -> 1-acylglycerol-3P-laur + CoA in the cytosol. MAR00486 (EC 2.3.1.15), encoded by GPAM or GPAT3 or GPAT4 or GPAT2. PMID 12573444, 17170135, 17389595.
- sn-glycerol-3-phosphate + tridecanoyl-CoA -> 1-acylglycerol-3P-tridec + CoA in the cytosol. MAR00487 (EC 2.3.1.15), encoded by GPAM or GPAT3 or GPAT4 or GPAT2. PMID 12573444, 17170135, 17389595.
- myristoyl-CoA + sn-glycerol-3-phosphate -> 1-acylglycerol-3P-myrist + CoA in the cytosol. MAR00488 (EC 2.3.1.15), encoded by GPAM or GPAT3 or GPAT4 or GPAT2. PMID 12573444, 17170135, 17389595.
- (9E)-tetradecenoyl-CoA + sn-glycerol-3-phosphate -> 1-acylglycerol-3P-9-tetrade + CoA in the cytosol. MAR00489 (EC 2.3.1.15), encoded by GPAM or GPAT3 or GPAT4 or GPAT2. PMID 12573444, 17170135, 17389595.
- (7Z)-tetradecenoyl-CoA + sn-glycerol-3-phosphate -> 1-acylglycerol-3P-7-tetrade + CoA in the cytosol. MAR00490 (EC 2.3.1.15), encoded by GPAM or GPAT3 or GPAT4 or GPAT2. PMID 12573444, 17170135, 17389595.
- 5-tetradecenoyl-CoA + sn-glycerol-3-phosphate -> 1-acylglycerol-3P-5-tetrade + CoA in the cytosol. MAR00491 (EC 2.3.1.15), encoded by GPAM or GPAT3 or GPAT4 or GPAT2. PMID 12573444, 17170135, 17389595.
- pentadecanoyl-CoA + sn-glycerol-3-phosphate -> 1-acylglycerol-3P-pentade + CoA in the cytosol. MAR00492 (EC 2.3.1.15), encoded by GPAM or GPAT3 or GPAT4 or GPAT2. PMID 12573444, 17170135, 17389595.
- palmitoyl-CoA + sn-glycerol-3-phosphate -> 1-acylglycerol-3P-palm + CoA in the cytosol. MAR00493 (EC 2.3.1.15), encoded by GPAM or GPAT3 or GPAT4 or GPAT2. PMID 12573444, 17170135, 17389595.
- palmitoleoyl-CoA + sn-glycerol-3-phosphate -> 1-acylglycerol-3P-palmn + CoA in the cytosol. MAR00494 (EC 2.3.1.15), encoded by GPAM or GPAT3 or GPAT4 or GPAT2. PMID 12573444, 17170135, 17389595. Closed in the default model.
- 7-hexadecenoyl-CoA + sn-glycerol-3-phosphate -> 1-acylglycerol-3P-7-hexade + CoA in the cytosol. MAR00495 (EC 2.3.1.15), encoded by GPAM or GPAT3 or GPAT4 or GPAT2. PMID 12573444, 17170135, 17389595.
- heptadecanoyl-CoA + sn-glycerol-3-phosphate -> 1-acylglycerol-3P-heptade + CoA in the cytosol. MAR00496 (EC 2.3.1.15), encoded by GPAM or GPAT3 or GPAT4 or GPAT2. PMID 12573444, 17170135, 17389595.
- (10Z)-heptadecenoyl-CoA + sn-glycerol-3-phosphate -> 1-acylglycerol-3P-10-heptade + CoA in the cytosol. MAR00497 (EC 2.3.1.15), encoded by GPAM or GPAT3 or GPAT4 or GPAT2. PMID 12573444, 17170135, 17389595.
- 9-heptadecenoyl-CoA + sn-glycerol-3-phosphate -> 1-acylglycerol-3P-9-heptade + CoA in the cytosol. MAR00498 (EC 2.3.1.15), encoded by GPAM or GPAT3 or GPAT4 or GPAT2. PMID 12573444, 17170135, 17389595.
- sn-glycerol-3-phosphate + stearoyl-CoA -> 1-acylglycerol-3P-stea + CoA in the cytosol. MAR00499 (EC 2.3.1.15), encoded by GPAM or GPAT3 or GPAT4 or GPAT2. PMID 12573444, 17170135, 17389595.
- (13Z)-octadecenoyl-CoA + sn-glycerol-3-phosphate -> 1-acylglycerol-3P-13-octade + CoA in the cytosol. MAR00500 (EC 2.3.1.15), encoded by GPAM or GPAT3 or GPAT4 or GPAT2. PMID 12573444, 17170135, 17389595.
- cis-vaccenoyl-CoA + sn-glycerol-3-phosphate -> 1-acylglycerol-3P-cis-vac + CoA in the cytosol. MAR00501 (EC 2.3.1.15), encoded by GPAM or GPAT3 or GPAT4 or GPAT2. PMID 12573444, 17170135, 17389595.
- oleoyl-CoA + sn-glycerol-3-phosphate -> 1-acylglycerol-3P-ol + CoA in the cytosol. MAR00502 (EC 2.3.1.15), encoded by GPAM or GPAT3 or GPAT4 or GPAT2. PMID 12573444, 17170135, 17389595.
- (9E)-octadecenoyl-CoA + sn-glycerol-3-phosphate -> 1-acylglycerol-3P-9-octade + CoA in the cytosol. MAR00503 (EC 2.3.1.15), encoded by GPAM or GPAT3 or GPAT4 or GPAT2. PMID 12573444, 17170135, 17389595.
- (7Z)-octadecenoyl-CoA + sn-glycerol-3-phosphate -> 1-acylglycerol-3P-7-octade + CoA in the cytosol. MAR00504 (EC 2.3.1.15), encoded by GPAM or GPAT3 or GPAT4 or GPAT2. PMID 12573444, 17170135, 17389595.
- (6Z,9Z)-octadecadienoyl-CoA + sn-glycerol-3-phosphate -> 1-acylglycerol-3P-6,9-octa + CoA in the cytosol. MAR00505 (EC 2.3.1.15), encoded by GPAM or GPAT3 or GPAT4 or GPAT2. PMID 12573444, 17170135, 17389595.
- nonadecanoyl-CoA + sn-glycerol-3-phosphate -> 1-acylglycerol-3P-nanode + CoA in the cytosol. MAR00506 (EC 2.3.1.15), encoded by GPAM or GPAT3 or GPAT4 or GPAT2.
- eicosanoyl-CoA + sn-glycerol-3-phosphate -> 1-acylglycerol-3P-eico + CoA in the cytosol. MAR00507 (EC 2.3.1.15), encoded by GPAM or GPAT3 or GPAT4 or GPAT2. PMID 12573444, 17170135, 17389595.
- (13Z)-eicosenoyl-CoA + sn-glycerol-3-phosphate -> 1-acylglycerol-3P-13-eicose + CoA in the cytosol. MAR00508 (EC 2.3.1.15), encoded by GPAM or GPAT3 or GPAT4 or GPAT2. PMID 12573444, 17170135, 17389595.
- (11Z)-eicosenoyl-CoA + sn-glycerol-3-phosphate -> 1-acylglycerol-3P-11-eico + CoA in the cytosol. MAR00509 (EC 2.3.1.15), encoded by GPAM or GPAT3 or GPAT4 or GPAT2. PMID 12573444, 17170135, 17389595.
- 9-eicosenoyl-CoA + sn-glycerol-3-phosphate -> 1-acylglycerol-3P-9-eicose + CoA in the cytosol. MAR00510 (EC 2.3.1.15), encoded by GPAM or GPAT3 or GPAT4 or GPAT2. PMID 12573444, 17170135, 17389595.
- (8Z,11Z)-eicosadienoyl-CoA + sn-glycerol-3-phosphate -> 1-acylglycerol-3P-8,11-eico + CoA in the cytosol. MAR00511 (EC 2.3.1.15), encoded by GPAM or GPAT3 or GPAT4 or GPAT2. PMID 12573444, 17170135, 17389595.
- (5Z,8Z,11Z)-eicosatrienoyl-CoA + sn-glycerol-3-phosphate -> 1-acylglycerol-3P-5,8,11-eico + CoA in the cytosol. MAR00512 (EC 2.3.1.15), encoded by GPAM or GPAT3 or GPAT4 or GPAT2. PMID 12573444, 17170135, 17389595.
- heneicosanoyl-CoA + sn-glycerol-3-phosphate -> 1-acylglycerol-3P-heneico + CoA in the cytosol. MAR00513 (EC 2.3.1.15), encoded by GPAM or GPAT3 or GPAT4 or GPAT2.
- docosanoyl-CoA + sn-glycerol-3-phosphate -> 1-acylglycerol-3P-docosa + CoA in the cytosol. MAR00514 (EC 2.3.1.15), encoded by GPAM or GPAT3 or GPAT4 or GPAT2. PMID 12573444, 17170135, 17389595.
- (13Z)-docosenoyl-CoA + sn-glycerol-3-phosphate -> 1-acylglycerol-3P-13-docose + CoA in the cytosol. MAR00515 (EC 2.3.1.15), encoded by GPAM or GPAT3 or GPAT4 or GPAT2. PMID 12573444, 17170135, 17389595.
- (11Z)-docosenoyl-CoA + sn-glycerol-3-phosphate -> 1-acylglycerol-3P-11-docose + CoA in the cytosol. MAR00516 (EC 2.3.1.15), encoded by GPAM or GPAT3 or GPAT4 or GPAT2. PMID 12573444, 17170135, 17389595.
- sn-glycerol-3-phosphate + tricosanoyl-CoA -> 1-acylglycerol-3P-trico + CoA in the cytosol. MAR00517 (EC 2.3.1.15), encoded by GPAM or GPAT3 or GPAT4 or GPAT2. PMID 12573444, 17170135, 17389595.
- sn-glycerol-3-phosphate + tetracosanoyl-CoA -> 1-acylglycerol-3P-tetraco + CoA in the cytosol. MAR00518 (EC 2.3.1.15), encoded by GPAM or GPAT3 or GPAT4 or GPAT2. PMID 12573444, 17170135, 17389595.
- (15Z)-tetracosenoyl-CoA + sn-glycerol-3-phosphate -> 1-acylglycerol-3P-15-tetra + CoA in the cytosol. MAR00519 (EC 2.3.1.15), encoded by GPAM or GPAT3 or GPAT4 or GPAT2. PMID 12573444, 17170135, 17389595.
- hexacosanoyl-CoA + sn-glycerol-3-phosphate -> 1-acylglycerol-3P-hexacosa + CoA in the cytosol. MAR00520 (EC 2.3.1.15), encoded by GPAM or GPAT3 or GPAT4 or GPAT2. PMID 12573444, 17170135, 17389595.
- hexacosenoyl-CoA + sn-glycerol-3-phosphate -> 1-acylglycerol-3P-hexecose + CoA in the cytosol. MAR00521 (EC 2.3.1.15), encoded by GPAM or GPAT3 or GPAT4 or GPAT2. PMID 12573444, 17170135, 17389595.
- linolenoyl-CoA + sn-glycerol-3-phosphate -> 1-acylglycerol-3P-linolen + CoA in the cytosol. MAR00522 (EC 2.3.1.15), encoded by GPAM or GPAT3 or GPAT4 or GPAT2. PMID 12573444, 17170135, 17389595.
- (6Z,9Z,12Z,15Z)-octadecatetraenoyl-CoA + sn-glycerol-3-phosphate -> 1-acylglycerol-3P-6,9,12,15-octa + CoA in the cytosol. MAR00523 (EC 2.3.1.15), encoded by GPAM or GPAT3 or GPAT4 or GPAT2. PMID 12573444, 17170135, 17389595.
- (8Z,11Z,14Z,17Z)-eicosatetraenoyl-CoA + sn-glycerol-3-phosphate -> 1-acylglycerol-3P-8,11,14,17-eico + CoA in the cytosol. MAR00524 (EC 2.3.1.15), encoded by GPAM or GPAT3 or GPAT4 or GPAT2. PMID 12573444, 17170135, 17389595.
- (5Z,8Z,11Z,14Z,17Z)-eicosapentaenoyl-CoA + sn-glycerol-3-phosphate -> 1-acylglycerol-3P-5,8,11,14,17-eico + CoA in the cytosol. MAR00525 (EC 2.3.1.15), encoded by GPAM or GPAT3 or GPAT4 or GPAT2. PMID 12573444, 17170135, 17389595.
- (7Z,10Z,13Z,16Z,19Z)-docosapentaenoyl-CoA + sn-glycerol-3-phosphate -> 1-acylglycerol-3P-7,10,13,16,19-docosa + CoA in the cytosol. MAR00526 (EC 2.3.1.15), encoded by GPAM or GPAT3 or GPAT4 or GPAT2. PMID 12573444, 17170135, 17389595.
- (9Z,12Z,15Z,18Z,21Z)-tetracosapentaenoyl-CoA + sn-glycerol-3-phosphate -> 1-acylglycerol-3P-9,12,15,18,21-tetra + CoA in the cytosol. MAR00527 (EC 2.3.1.15), encoded by GPAM or GPAT3 or GPAT4 or GPAT2. PMID 12573444, 17170135, 17389595.
- (6Z,9Z,12Z,15Z,18Z,21Z)-tetracosahexaenoyl-CoA + sn-glycerol-3-phosphate -> 1-acylglycerol-3P-6,9,12,15,18,21-tetra + CoA in the cytosol. MAR00528 (EC 2.3.1.15), encoded by GPAM or GPAT3 or GPAT4 or GPAT2. PMID 12573444, 17170135, 17389595.
- (4Z,7Z,10Z,13Z,16Z,19Z)-docosahexaenoyl-CoA + sn-glycerol-3-phosphate -> 1-acylglycerol-3P-4,7,10,13,16,19-doco + CoA in the cytosol. MAR00529 (EC 2.3.1.15), encoded by GPAM or GPAT3 or GPAT4 or GPAT2. PMID 12573444, 17170135, 17389595.
- (11Z,14Z,17Z)-eicosatrienoyl-CoA + sn-glycerol-3-phosphate -> 1-acylglycerol-3P-11,14,17-eico + CoA in the cytosol. MAR00530 (EC 2.3.1.15), encoded by GPAM or GPAT3 or GPAT4 or GPAT2. PMID 12573444, 17170135, 17389595.
- 13,16,19-docosatrienoyl-CoA + sn-glycerol-3-phosphate -> 1-acylglycerol-3P-13,16,19-doco + CoA in the cytosol. MAR00531 (EC 2.3.1.15), encoded by GPAM or GPAT3 or GPAT4 or GPAT2. PMID 12573444, 17170135, 17389595.
- 10,13,16,19-docosatetraenoyl-CoA + sn-glycerol-3-phosphate -> 1-acylglycerol-3P-10,13,16,19-doco + CoA in the cytosol. MAR00532 (EC 2.3.1.15), encoded by GPAM or GPAT3 or GPAT4 or GPAT2. PMID 12573444, 17170135, 17389595.
- 12,15,18,21-tetracosatetraenoyl-CoA + sn-glycerol-3-phosphate -> 1-acylglycerol-3P-12,15,18,21-tetra + CoA in the cytosol. MAR00533 (EC 2.3.1.15), encoded by GPAM or GPAT3 or GPAT4 or GPAT2. PMID 12573444, 17170135, 17389595.
- linoleoyl-CoA + sn-glycerol-3-phosphate -> 1-acylglycerol-3P-lin + CoA in the cytosol. MAR00534 (EC 2.3.1.15), encoded by GPAM or GPAT3 or GPAT4 or GPAT2. PMID 12573444, 17170135, 17389595.
- gamma-linolenoyl-CoA + sn-glycerol-3-phosphate -> 1-acylglycerol-3P-gamma-lin + CoA in the cytosol. MAR00535 (EC 2.3.1.15), encoded by GPAM or GPAT3 or GPAT4 or GPAT2. PMID 12573444, 17170135, 17389595.
- dihomo-gamma-linolenoyl-CoA + sn-glycerol-3-phosphate -> 1-acylglycerol-3P-dihomo-gamma + CoA in the cytosol. MAR00536 (EC 2.3.1.15), encoded by GPAM or GPAT3 or GPAT4 or GPAT2. PMID 12573444, 17170135, 17389595.
- arachidonyl-CoA + sn-glycerol-3-phosphate -> 1-acylglycerol-3P-arach + CoA in the cytosol. MAR00537 (EC 2.3.1.15), encoded by GPAM or GPAT3 or GPAT4 or GPAT2. PMID 12573444, 17170135, 17389595.
- (7Z,10Z,13Z,16Z)-docosatetraenoyl-CoA + sn-glycerol-3-phosphate -> 1-acylglycerol-3P-7,10,13,16-docosa + CoA in the cytosol. MAR00538 (EC 2.3.1.15), encoded by GPAM or GPAT3 or GPAT4 or GPAT2. PMID 12573444, 17170135, 17389595.
- (9Z,12Z,15Z,18Z)-tetracosatetraenoyl-CoA + sn-glycerol-3-phosphate -> 1-acylglycerol-3P-9,12,15,18-tetraco + CoA in the cytosol. MAR00539 (EC 2.3.1.15), encoded by GPAM or GPAT3 or GPAT4 or GPAT2. PMID 12573444, 17170135, 17389595.
- (6Z,9Z,12Z,15Z,18Z)-tetracosapentaenoyl-CoA + sn-glycerol-3-phosphate -> 1-acylglycerol-3P-6,9,12,15,18-tetraco + CoA in the cytosol. MAR00540 (EC 2.3.1.15), encoded by GPAM or GPAT3 or GPAT4 or GPAT2. PMID 12573444, 17170135, 17389595.
- (4Z,7Z,10Z,13Z,16Z)-docosapentaenoyl-CoA + sn-glycerol-3-phosphate -> 1-acylglycerol-3P-4,7,10,13,16-docosa + CoA in the cytosol. MAR00541 (EC 2.3.1.15), encoded by GPAM or GPAT3 or GPAT4 or GPAT2. PMID 12573444, 17170135, 17389595.
- (11Z,14Z)-eicosadienoyl-CoA + sn-glycerol-3-phosphate -> 1-acylglycerol-3P-11,14-eicosa + CoA in the cytosol. MAR00542 (EC 2.3.1.15), encoded by GPAM or GPAT3 or GPAT4 or GPAT2. PMID 12573444, 17170135, 17389595.
- (13Z,16Z)-docosadienoyl-CoA + sn-glycerol-3-phosphate -> 1-acylglycerol-3P-13,16-docosa + CoA in the cytosol. MAR00543 (EC 2.3.1.15), encoded by GPAM or GPAT3 or GPAT4 or GPAT2. PMID 12573444, 17170135, 17389595.
- 10,13,16-docosatrienoyl-CoA + sn-glycerol-3-phosphate -> 1-acylglycerol-3P-10,13,16-docosa + CoA in the cytosol. MAR00544 (EC 2.3.1.15), encoded by GPAM or GPAT3 or GPAT4 or GPAT2. PMID 12573444, 17170135, 17389595.
- 1-acylglycerol-LD-TG1 pool + ATP -> ADP + H+ + 1-acylglycerol-3P pool in the cytosol. MAR00673 (EC 2.7.1.94), encoded by AGK.
- 1-acylglycerol-3P pool + acyl-CoA pool -> CoA + phosphatidate-LD-TAG pool in the cytosol. MAR00588 (EC 2.3.1.51), encoded by ABHD5 or AGPAT4 or MBOAT2 or AGPAT5 or AGPAT3 or AGPAT2 or MBOAT1 or LCLAT1 or AGPAT1. PMID 16620771. Closed in the default model.
- H2O + phosphatidate-LD-TAG pool -> 1,2-diacylglycerol-LD-TAG pool + Pi in the cytosol. MAR00596 (EC 3.1.3.4), encoded by PLPP1 or LPIN2 or PLPPR2 or PLPPR4 or PLPPR3 or LPIN3 or LPIN1 or PLPP2 or PLPP5 or PLPP3 or PLPP4. PMID 15258914, 8403799. Closed in the default model.
- 1-acylglycerol-LD-PC pool + ATP -> ADP + H+ + 1-acylglycerol-3P pool in the cytosol. MAR00674 (EC 2.7.1.94), encoded by AGK.
- 1-acylglycerol-LD-PE pool + ATP -> ADP + H+ + 1-acylglycerol-3P pool in the cytosol. MAR00675 (EC 2.7.1.94), encoded by AGK.
- 1-acylglycerol-LD-PS pool + ATP -> ADP + H+ + 1-acylglycerol-3P pool in the cytosol. MAR00676 (EC 2.7.1.94), encoded by AGK.
- 1-acylglycerol-LD-PI pool + ATP -> ADP + H+ + 1-acylglycerol-3P pool in the cytosol. MAR00677 (EC 2.7.1.94), encoded by AGK.
- 1-acylglycerol-LD-SM pool + ATP -> ADP + H+ + 1-acylglycerol-3P pool in the cytosol. MAR00678 (EC 2.7.1.94), encoded by AGK.
- ethanolamine-phosphate + H2O -> acetaldehyde + H+ + NH3 + Pi in the cytosol. MAR04296 (EC 4.2.3.2), encoded by ETNPPL. PMID 5498429. Closed in the default model.
- DHAP + H2O -> glycerone + Pi in the extracellular. MAR04390 (EC 3.1.3.1), encoded by ALPL or ALPP or ALPG or ALPI. PMID 1730777, 3042787. Closed in the default model.
- H2O + PC-LD pool -> 2-lysolecithin pool + H+ + fatty acid pool in the lysosome. MAR05254 (EC 3.1.1.4), encoded by PLA2G10 or PLA2G3 or PLA2G4C or PLA2G4A or PLA2G2D or PLA2G12A or PLA2G5 or PLA2G12B or PLA2G2F or PLA2G4D or PLB1 or PLA2G4F or JMJD7-PLA2G4B or PLA2G1B or PLAAT3 or PLA2G6 or PLA2G2C or PLA2G4E or PLA2G2A or PLA2G2E or PLA2G4B. PMID 11275266, 14744027, 7356635. Closed in the default model.

Genes: AKR1B1, AKR1A1, ADH6, ADH1A, ADH7, ADH1B, ADH5, AKR1B10, ADH4, ADH1C, ALDH3A2, ALDH2, ALDH1B1, ALDH9A1, ALDH7A1, GPAM, GPAT3, GPAT4, GPAT2, ABHD5, AGPAT4, MBOAT2, AGPAT5, AGPAT3, AGPAT2, MBOAT1, LCLAT1, AGPAT1, PLPP1, LPIN2, PLPPR2, PLPPR4, PLPPR3, LPIN3, LPIN1, PLPP2, PLPP5, PLPP3, PLPP4, AGK, ETNPPL, ALPL, ALPP, ALPG, ALPI, PLA2G10, PLA2G3, PLA2G4C, PLA2G4A, PLA2G2D, PLA2G12A, PLA2G5, PLA2G12B, PLA2G2F, PLA2G4D, PLB1, PLA2G4F, JMJD7-PLA2G4B, PLA2G1B, PLAAT3, PLA2G6, PLA2G2C, PLA2G4E, PLA2G2A, PLA2G2E, PLA2G4B

Subsystem: Glycerolipid metabolism